modelKMX_COL (edkerk/pcSecYeastSpecies): Transport (part 94 of 111)
Organism: an organism or community that the file does not name
21465 reactions and 269 genes.
The model file names no subsystems; reactions are grouped by the subsystem or pathway that their identifiers have in BiGG, VMH, KEGG or MetaCyc, so a group may be only a fragment of its pathway.

17253. active diffusion: palmitate [c]=>[m] (r_1289_2)
   H2O [mitochondrion] + ATP [mitochondrion] + palmitate [cytoplasm] => H+ [mitochondrion] + ADP [mitochondrion] + phosphate [mitochondrion] + palmitate [mitochondrion]
   Genes: KLMA_70251

17254. active diffusion: palmitate [m]=>[c] (r_1290_10)
   H2O [mitochondrion] + ATP [mitochondrion] + palmitate [mitochondrion] => H+ [mitochondrion] + ADP [mitochondrion] + phosphate [mitochondrion] + palmitate [cytoplasm]
   Genes: KLMA_10811

17255. active diffusion: palmitate [c]=>[m] (r_1289_3)
   H2O [mitochondrion] + ATP [mitochondrion] + palmitate [cytoplasm] => H+ [mitochondrion] + ADP [mitochondrion] + phosphate [mitochondrion] + palmitate [mitochondrion]
   Genes: KLMA_40573

17256. active diffusion: palmitate [m]=>[c] (r_1290_11)
   H2O [mitochondrion] + ATP [mitochondrion] + palmitate [mitochondrion] => H+ [mitochondrion] + ADP [mitochondrion] + phosphate [mitochondrion] + palmitate [cytoplasm]
   Genes: KLMA_20093

17257. diffusion: palmitate [c]=>[m] (r_1690)
   palmitate [cytoplasm] => palmitate [mitochondrion]
   Genes: KLMA_60104

17258. active diffusion: palmitate [m]=>[c] (r_1290_12)
   H2O [mitochondrion] + ATP [mitochondrion] + palmitate [mitochondrion] => H+ [mitochondrion] + ADP [mitochondrion] + phosphate [mitochondrion] + palmitate [cytoplasm]
   Genes: KLMA_50087

17259. diffusion: palmitate [m]<=>[c] (r_1691_rvs)
   palmitate [cytoplasm] => palmitate [mitochondrion]
   Genes: KLMA_50482

17260. active diffusion: palmitate [m]=>[c] (r_1290_13)
   H2O [mitochondrion] + ATP [mitochondrion] + palmitate [mitochondrion] => H+ [mitochondrion] + ADP [mitochondrion] + phosphate [mitochondrion] + palmitate [cytoplasm]
   Genes: KLMA_10353

17261. active diffusion: palmitate [m]=>[c] (r_1290_14)
   H2O [mitochondrion] + ATP [mitochondrion] + palmitate [mitochondrion] => H+ [mitochondrion] + ADP [mitochondrion] + phosphate [mitochondrion] + palmitate [cytoplasm]
   Genes: KLMA_60294

17262. active diffusion: palmitate [m]=>[c] (r_1290_15)
   H2O [mitochondrion] + ATP [mitochondrion] + palmitate [mitochondrion] => H+ [mitochondrion] + ADP [mitochondrion] + phosphate [mitochondrion] + palmitate [cytoplasm]
   Genes: KLMA_50195

17263. active diffusion: palmitate [m]=>[c] (r_1290_16)
   H2O [mitochondrion] + ATP [mitochondrion] + palmitate [mitochondrion] => H+ [mitochondrion] + ADP [mitochondrion] + phosphate [mitochondrion] + palmitate [cytoplasm]
   Genes: KLMA_20731

17264. active diffusion: palmitate [m]=>[c] (r_1290_17)
   H2O [mitochondrion] + ATP [mitochondrion] + palmitate [mitochondrion] => H+ [mitochondrion] + ADP [mitochondrion] + phosphate [mitochondrion] + palmitate [cytoplasm]
   Genes: KLMA_70202

17265. active diffusion: palmitate [m]=>[c] (r_1290_18)
   H2O [mitochondrion] + ATP [mitochondrion] + palmitate [mitochondrion] => H+ [mitochondrion] + ADP [mitochondrion] + phosphate [mitochondrion] + palmitate [cytoplasm]
   Genes: KLMA_40309

17266. active diffusion: palmitate [m]=>[c] (r_1290_19)
   H2O [mitochondrion] + ATP [mitochondrion] + palmitate [mitochondrion] => H+ [mitochondrion] + ADP [mitochondrion] + phosphate [mitochondrion] + palmitate [cytoplasm]
   Genes: KLMA_40459

17267. active diffusion: palmitate [m]=>[c] (r_1290_2)
   H2O [mitochondrion] + ATP [mitochondrion] + palmitate [mitochondrion] => H+ [mitochondrion] + ADP [mitochondrion] + phosphate [mitochondrion] + palmitate [cytoplasm]
   Genes: KLMA_30456

17268. active diffusion: palmitate [m]=>[c] (r_1290_3)
   H2O [mitochondrion] + ATP [mitochondrion] + palmitate [mitochondrion] => H+ [mitochondrion] + ADP [mitochondrion] + phosphate [mitochondrion] + palmitate [cytoplasm]
   Genes: KLMA_40511

17269. active diffusion: palmitate [m]=>[c] (r_1290_4)
   H2O [mitochondrion] + ATP [mitochondrion] + palmitate [mitochondrion] => H+ [mitochondrion] + ADP [mitochondrion] + phosphate [mitochondrion] + palmitate [cytoplasm]
   Genes: KLMA_60198

17270. active diffusion: palmitate [m]=>[c] (r_1290_5)
   H2O [mitochondrion] + ATP [mitochondrion] + palmitate [mitochondrion] => H+ [mitochondrion] + ADP [mitochondrion] + phosphate [mitochondrion] + palmitate [cytoplasm]
   Genes: KLMA_70295

17271. active diffusion: palmitate [m]=>[c] (r_1290_6)
   H2O [mitochondrion] + ATP [mitochondrion] + palmitate [mitochondrion] => H+ [mitochondrion] + ADP [mitochondrion] + phosphate [mitochondrion] + palmitate [cytoplasm]
   Genes: KLMA_20626

17272. active diffusion: palmitate [m]=>[c] (r_1290_7)
   H2O [mitochondrion] + ATP [mitochondrion] + palmitate [mitochondrion] => H+ [mitochondrion] + ADP [mitochondrion] + phosphate [mitochondrion] + palmitate [cytoplasm]
   Genes: KLMA_80337

17273. active diffusion: palmitate [m]=>[c] (r_1290_8)
   H2O [mitochondrion] + ATP [mitochondrion] + palmitate [mitochondrion] => H+ [mitochondrion] + ADP [mitochondrion] + phosphate [mitochondrion] + palmitate [cytoplasm]
   Genes: KLMA_50550

17274. active diffusion: palmitate [m]=>[c] (r_1290_9)
   H2O [mitochondrion] + ATP [mitochondrion] + palmitate [mitochondrion] => H+ [mitochondrion] + ADP [mitochondrion] + phosphate [mitochondrion] + palmitate [cytoplasm]
   Genes: KLMA_20424

17275. diffusion: palmitate [m]<=>[c] (r_1691_fwd)
   palmitate [mitochondrion] => palmitate [cytoplasm]
   Genes: KLMA_50482

17276. diffusion: palmitate [m]=>[c] (r_1692)
   palmitate [mitochondrion] => palmitate [cytoplasm]
   Genes: KLMA_20433

17277. active diffusion: succinate [c]=>[e] (r_1294_1)
   ATP [cytoplasm] + H2O [cytoplasm] + succinate [cytoplasm] => H+ [cytoplasm] + ADP [cytoplasm] + phosphate [cytoplasm] + succinate [extracellular]
   Genes: KLMA_20471

17278. active diffusion: succinate [e]=>[c] (r_1295_1)
   ATP [cytoplasm] + H2O [cytoplasm] + succinate [extracellular] => H+ [cytoplasm] + ADP [cytoplasm] + phosphate [cytoplasm] + succinate [cytoplasm]
   Genes: KLMA_10655

17279. active diffusion: succinate [c]=>[e] (r_1294_2)
   ATP [cytoplasm] + H2O [cytoplasm] + succinate [cytoplasm] => H+ [cytoplasm] + ADP [cytoplasm] + phosphate [cytoplasm] + succinate [extracellular]
   Genes: KLMA_10655

17280. active diffusion: succinate [e]=>[c] (r_1295_2)
   ATP [cytoplasm] + H2O [cytoplasm] + succinate [extracellular] => H+ [cytoplasm] + ADP [cytoplasm] + phosphate [cytoplasm] + succinate [cytoplasm]
   Genes: KLMA_40244

17281. active diffusion: succinate [c]=>[e] (r_1294_3)
   ATP [cytoplasm] + H2O [cytoplasm] + succinate [cytoplasm] => H+ [cytoplasm] + ADP [cytoplasm] + phosphate [cytoplasm] + succinate [extracellular]
   Genes: KLMA_40244

17282. active diffusion: succinate [e]=>[c] (r_1295_3)
   ATP [cytoplasm] + H2O [cytoplasm] + succinate [extracellular] => H+ [cytoplasm] + ADP [cytoplasm] + phosphate [cytoplasm] + succinate [cytoplasm]
   Genes: KLMA_40245

17283. active diffusion: succinate [c]=>[e] (r_1294_4)
   ATP [cytoplasm] + H2O [cytoplasm] + succinate [cytoplasm] => H+ [cytoplasm] + ADP [cytoplasm] + phosphate [cytoplasm] + succinate [extracellular]
   Genes: KLMA_40245

17284. active diffusion: succinate [e]=>[c] (r_1295_4)
   ATP [cytoplasm] + H2O [cytoplasm] + succinate [extracellular] => H+ [cytoplasm] + ADP [cytoplasm] + phosphate [cytoplasm] + succinate [cytoplasm]
   Genes: KLMA_10653

17285. active diffusion: succinate [c]=>[e] (r_1294_5)
   ATP [cytoplasm] + H2O [cytoplasm] + succinate [cytoplasm] => H+ [cytoplasm] + ADP [cytoplasm] + phosphate [cytoplasm] + succinate [extracellular]
   Genes: KLMA_10653

17286. symport: (S)-malate, succinate [e]<=>[c] (r_1313_1_fwd)
   (S)-malate [cytoplasm] + succinate [extracellular] => succinate [cytoplasm] + (S)-malate [extracellular]
   Genes: KLMA_30093

17287. symport: (S)-malate, fumarate [e]<=>[c] (r_1311_1_rvs)
   fumarate [cytoplasm] + (S)-malate [extracellular] => (S)-malate [cytoplasm] + fumarate [extracellular]
   Genes: KLMA_30093

17288. symport: (S)-malate, fumarate [e]<=>[c] (r_1311_1_fwd)
   (S)-malate [cytoplasm] + fumarate [extracellular] => fumarate [cytoplasm] + (S)-malate [extracellular]
   Genes: KLMA_30093

17289. symport: (S)-malate, fumarate [e]<=>[c] (r_1311_2_rvs)
   fumarate [cytoplasm] + (S)-malate [extracellular] => (S)-malate [cytoplasm] + fumarate [extracellular]
   Genes: KLMA_20795

17290. symport: (S)-malate, fumarate [e]<=>[c] (r_1311_2_fwd)
   (S)-malate [cytoplasm] + fumarate [extracellular] => fumarate [cytoplasm] + (S)-malate [extracellular]
   Genes: KLMA_20795

17291. symport: (S)-malate, oxaloacetate [e]<=>[c] (r_1312_1_rvs)
   oxaloacetate [cytoplasm] + (S)-malate [extracellular] => (S)-malate [cytoplasm] + oxaloacetate [extracellular]
   Genes: KLMA_30093

17292. symport: (S)-malate, oxaloacetate [e]<=>[c] (r_1312_1_fwd)
   (S)-malate [cytoplasm] + oxaloacetate [extracellular] => oxaloacetate [cytoplasm] + (S)-malate [extracellular]
   Genes: KLMA_30093

17293. symport: (S)-malate, oxaloacetate [e]<=>[c] (r_1312_2_rvs)
   oxaloacetate [cytoplasm] + (S)-malate [extracellular] => (S)-malate [cytoplasm] + oxaloacetate [extracellular]
   Genes: KLMA_20795

17294. symport: (S)-malate, oxaloacetate [e]<=>[c] (r_1312_2_fwd)
   (S)-malate [cytoplasm] + oxaloacetate [extracellular] => oxaloacetate [cytoplasm] + (S)-malate [extracellular]
   Genes: KLMA_20795

17295. symport: (S)-malate, succinate [e]<=>[c] (r_1313_1_rvs)
   succinate [cytoplasm] + (S)-malate [extracellular] => (S)-malate [cytoplasm] + succinate [extracellular]
   Genes: KLMA_30093

17296. symport: (S)-malate, succinate [e]<=>[c] (r_1313_2_fwd)
   (S)-malate [cytoplasm] + succinate [extracellular] => succinate [cytoplasm] + (S)-malate [extracellular]
   Genes: KLMA_20795

17297. symport: (S)-malate, succinate [e]<=>[c] (r_1313_2_rvs)
   succinate [cytoplasm] + (S)-malate [extracellular] => (S)-malate [cytoplasm] + succinate [extracellular]
   Genes: KLMA_20795

17298. antiport: (S)-malate vs 2-oxoglutarate [e]<=>[c] (r_1406_1_fwd)
   (S)-malate [cytoplasm] + 2-oxoglutarate [extracellular] => 2-oxoglutarate [cytoplasm] + (S)-malate [extracellular]
   Genes: KLMA_70354

17299. antiport: (S)-malate vs 2-oxoglutarate [e]<=>[c] (r_1406_1_rvs)
   2-oxoglutarate [cytoplasm] + (S)-malate [extracellular] => (S)-malate [cytoplasm] + 2-oxoglutarate [extracellular]
   Genes: KLMA_70354

17300. antiport: (S)-malate vs 2-oxoglutarate [e]<=>[c] (r_1406_2_fwd)
   (S)-malate [cytoplasm] + 2-oxoglutarate [extracellular] => 2-oxoglutarate [cytoplasm] + (S)-malate [extracellular]
   Genes: KLMA_60531

17301. antiport: (S)-malate vs 2-oxoglutarate [e]<=>[c] (r_1406_2_rvs)
   2-oxoglutarate [cytoplasm] + (S)-malate [extracellular] => (S)-malate [cytoplasm] + 2-oxoglutarate [extracellular]
   Genes: KLMA_60531

17302. antiport: (S)-malate vs 2-oxoglutarate [e]<=>[c] (r_1406_3_fwd)
   (S)-malate [cytoplasm] + 2-oxoglutarate [extracellular] => 2-oxoglutarate [cytoplasm] + (S)-malate [extracellular]
   Genes: KLMA_30093

17303. antiport: (S)-malate vs 2-oxoglutarate [e]<=>[c] (r_1406_3_rvs)
   2-oxoglutarate [cytoplasm] + (S)-malate [extracellular] => (S)-malate [cytoplasm] + 2-oxoglutarate [extracellular]
   Genes: KLMA_30093

17304. antiport: (S)-malate vs 2-oxoglutarate [e]<=>[c] (r_1406_4_fwd)
   (S)-malate [cytoplasm] + 2-oxoglutarate [extracellular] => 2-oxoglutarate [cytoplasm] + (S)-malate [extracellular]
   Genes: KLMA_20795

17305. antiport: (S)-malate vs 2-oxoglutarate [e]<=>[c] (r_1406_4_rvs)
   2-oxoglutarate [cytoplasm] + (S)-malate [extracellular] => (S)-malate [cytoplasm] + 2-oxoglutarate [extracellular]
   Genes: KLMA_20795

17306. antiport: (S)-malate vs citrate, H+ [e]<=>[c] (r_1407_10_fwd)
   (S)-malate [cytoplasm] + H+ [extracellular] + citrate [extracellular] => H+ [cytoplasm] + citrate [cytoplasm] + (S)-malate [extracellular]
   Genes: KLMA_80068

17307. antiport: (S)-malate vs citrate, H+ [e]<=>[c] (r_1407_10_rvs)
   H+ [cytoplasm] + citrate [cytoplasm] + (S)-malate [extracellular] => (S)-malate [cytoplasm] + H+ [extracellular] + citrate [extracellular]
   Genes: KLMA_80068

17308. antiport: (S)-malate vs citrate, H+ [e]<=>[c] (r_1407_1_fwd)
   (S)-malate [cytoplasm] + H+ [extracellular] + citrate [extracellular] => H+ [cytoplasm] + citrate [cytoplasm] + (S)-malate [extracellular]
   Genes: KLMA_70354

17309. antiport: (S)-malate vs citrate, H+ [e]<=>[c] (r_1407_1_rvs)
   H+ [cytoplasm] + citrate [cytoplasm] + (S)-malate [extracellular] => (S)-malate [cytoplasm] + H+ [extracellular] + citrate [extracellular]
   Genes: KLMA_70354

17310. antiport: (S)-malate vs citrate, H+ [e]<=>[c] (r_1407_2_fwd)
   (S)-malate [cytoplasm] + H+ [extracellular] + citrate [extracellular] => H+ [cytoplasm] + citrate [cytoplasm] + (S)-malate [extracellular]
   Genes: KLMA_60531

17311. antiport: (S)-malate vs citrate, H+ [e]<=>[c] (r_1407_2_rvs)
   H+ [cytoplasm] + citrate [cytoplasm] + (S)-malate [extracellular] => (S)-malate [cytoplasm] + H+ [extracellular] + citrate [extracellular]
   Genes: KLMA_60531

17312. antiport: (S)-malate vs citrate, H+ [e]<=>[c] (r_1407_3_fwd)
   (S)-malate [cytoplasm] + H+ [extracellular] + citrate [extracellular] => H+ [cytoplasm] + citrate [cytoplasm] + (S)-malate [extracellular]
   Genes: KLMA_80106

17313. antiport: (S)-malate vs citrate, H+ [e]<=>[c] (r_1407_3_rvs)
   H+ [cytoplasm] + citrate [cytoplasm] + (S)-malate [extracellular] => (S)-malate [cytoplasm] + H+ [extracellular] + citrate [extracellular]
   Genes: KLMA_80106

17314. antiport: (S)-malate vs citrate, H+ [e]<=>[c] (r_1407_4_fwd)
   (S)-malate [cytoplasm] + H+ [extracellular] + citrate [extracellular] => H+ [cytoplasm] + citrate [cytoplasm] + (S)-malate [extracellular]
   Genes: KLMA_60041

17315. antiport: (S)-malate vs citrate, H+ [e]<=>[c] (r_1407_4_rvs)
   H+ [cytoplasm] + citrate [cytoplasm] + (S)-malate [extracellular] => (S)-malate [cytoplasm] + H+ [extracellular] + citrate [extracellular]
   Genes: KLMA_60041

17316. antiport: (S)-malate vs citrate, H+ [e]<=>[c] (r_1407_5_fwd)
   (S)-malate [cytoplasm] + H+ [extracellular] + citrate [extracellular] => H+ [cytoplasm] + citrate [cytoplasm] + (S)-malate [extracellular]
   Genes: KLMA_30093

17317. antiport: (S)-malate vs citrate, H+ [e]<=>[c] (r_1407_5_rvs)
   H+ [cytoplasm] + citrate [cytoplasm] + (S)-malate [extracellular] => (S)-malate [cytoplasm] + H+ [extracellular] + citrate [extracellular]
   Genes: KLMA_30093

17318. antiport: (S)-malate vs citrate, H+ [e]<=>[c] (r_1407_6_fwd)
   (S)-malate [cytoplasm] + H+ [extracellular] + citrate [extracellular] => H+ [cytoplasm] + citrate [cytoplasm] + (S)-malate [extracellular]
   Genes: KLMA_20795

17319. antiport: (S)-malate vs citrate, H+ [e]<=>[c] (r_1407_6_rvs)
   H+ [cytoplasm] + citrate [cytoplasm] + (S)-malate [extracellular] => (S)-malate [cytoplasm] + H+ [extracellular] + citrate [extracellular]
   Genes: KLMA_20795

17320. antiport: (S)-malate vs citrate, H+ [e]<=>[c] (r_1407_7_fwd)
   (S)-malate [cytoplasm] + H+ [extracellular] + citrate [extracellular] => H+ [cytoplasm] + citrate [cytoplasm] + (S)-malate [extracellular]
   Genes: KLMA_20485

17321. antiport: (S)-malate vs citrate, H+ [e]<=>[c] (r_1407_7_rvs)
   H+ [cytoplasm] + citrate [cytoplasm] + (S)-malate [extracellular] => (S)-malate [cytoplasm] + H+ [extracellular] + citrate [extracellular]
   Genes: KLMA_20485

17322. antiport: (S)-malate vs citrate, H+ [e]<=>[c] (r_1407_8_fwd)
   (S)-malate [cytoplasm] + H+ [extracellular] + citrate [extracellular] => H+ [cytoplasm] + citrate [cytoplasm] + (S)-malate [extracellular]
   Genes: KLMA_20592

17323. antiport: (S)-malate vs citrate, H+ [e]<=>[c] (r_1407_8_rvs)
   H+ [cytoplasm] + citrate [cytoplasm] + (S)-malate [extracellular] => (S)-malate [cytoplasm] + H+ [extracellular] + citrate [extracellular]
   Genes: KLMA_20592

17324. antiport: (S)-malate vs citrate, H+ [e]<=>[c] (r_1407_9_fwd)
   (S)-malate [cytoplasm] + H+ [extracellular] + citrate [extracellular] => H+ [cytoplasm] + citrate [cytoplasm] + (S)-malate [extracellular]
   Genes: KLMA_50433

17325. antiport: (S)-malate vs citrate, H+ [e]<=>[c] (r_1407_9_rvs)
   H+ [cytoplasm] + citrate [cytoplasm] + (S)-malate [extracellular] => (S)-malate [cytoplasm] + H+ [extracellular] + citrate [extracellular]
   Genes: KLMA_50433

17326. antiport: (S)-malate vs H+ [e]<=>[c] (r_1408_1_rvs)
   (S)-malate [cytoplasm] + H+ [extracellular] => H+ [cytoplasm] + (S)-malate [extracellular]
   Genes: KLMA_70354

17327. antiport: (S)-malate vs H+ [e]<=>[c] (r_1408_1_fwd)
   H+ [cytoplasm] + (S)-malate [extracellular] => (S)-malate [cytoplasm] + H+ [extracellular]
   Genes: KLMA_70354

17328. antiport: (S)-malate vs H+ [e]<=>[c] (r_1408_2_rvs)
   (S)-malate [cytoplasm] + H+ [extracellular] => H+ [cytoplasm] + (S)-malate [extracellular]
   Genes: KLMA_60531

17329. antiport: (S)-malate vs H+ [e]<=>[c] (r_1408_2_fwd)
   H+ [cytoplasm] + (S)-malate [extracellular] => (S)-malate [cytoplasm] + H+ [extracellular]
   Genes: KLMA_60531

17330. antiport: (S)-malate vs H+ [e]<=>[c] (r_1408_3_rvs)
   (S)-malate [cytoplasm] + H+ [extracellular] => H+ [cytoplasm] + (S)-malate [extracellular]
   Genes: KLMA_60041

17331. antiport: (S)-malate vs H+ [e]<=>[c] (r_1408_3_fwd)
   H+ [cytoplasm] + (S)-malate [extracellular] => (S)-malate [cytoplasm] + H+ [extracellular]
   Genes: KLMA_60041

17332. antiport: (S)-malate vs H+ [e]<=>[c] (r_1408_4_rvs)
   (S)-malate [cytoplasm] + H+ [extracellular] => H+ [cytoplasm] + (S)-malate [extracellular]
   Genes: KLMA_30093

17333. antiport: (S)-malate vs H+ [e]<=>[c] (r_1408_4_fwd)
   H+ [cytoplasm] + (S)-malate [extracellular] => (S)-malate [cytoplasm] + H+ [extracellular]
   Genes: KLMA_30093

17334. antiport: (S)-malate vs H+ [e]<=>[c] (r_1408_5_rvs)
   (S)-malate [cytoplasm] + H+ [extracellular] => H+ [cytoplasm] + (S)-malate [extracellular]
   Genes: KLMA_20795

17335. antiport: (S)-malate vs H+ [e]<=>[c] (r_1408_5_fwd)
   H+ [cytoplasm] + (S)-malate [extracellular] => (S)-malate [cytoplasm] + H+ [extracellular]
   Genes: KLMA_20795

17336. antiport: (S)-malate vs H+ [e]<=>[c] (r_1408_6_rvs)
   (S)-malate [cytoplasm] + H+ [extracellular] => H+ [cytoplasm] + (S)-malate [extracellular]
   Genes: KLMA_20485

17337. antiport: (S)-malate vs H+ [e]<=>[c] (r_1408_6_fwd)
   H+ [cytoplasm] + (S)-malate [extracellular] => (S)-malate [cytoplasm] + H+ [extracellular]
   Genes: KLMA_20485

17338. antiport: (S)-malate vs H+ [e]<=>[c] (r_1408_7_rvs)
   (S)-malate [cytoplasm] + H+ [extracellular] => H+ [cytoplasm] + (S)-malate [extracellular]
   Genes: KLMA_50433

17339. antiport: (S)-malate vs H+ [e]<=>[c] (r_1408_7_fwd)
   H+ [cytoplasm] + (S)-malate [extracellular] => (S)-malate [cytoplasm] + H+ [extracellular]
   Genes: KLMA_50433

17340. antiport: (S)-malate vs H+ [e]<=>[c] (r_1408_8_rvs)
   (S)-malate [cytoplasm] + H+ [extracellular] => H+ [cytoplasm] + (S)-malate [extracellular]
   Genes: KLMA_80068

17341. antiport: (S)-malate vs H+ [e]<=>[c] (r_1408_8_fwd)
   H+ [cytoplasm] + (S)-malate [extracellular] => (S)-malate [cytoplasm] + H+ [extracellular]
   Genes: KLMA_80068

17342. antiport: (S)-malate vs isocitrate,H+ [e]<=>[c] (r_1409_10_fwd)
   (S)-malate [cytoplasm] + H+ [extracellular] + isocitrate [extracellular] => H+ [cytoplasm] + isocitrate [cytoplasm] + (S)-malate [extracellular]
   Genes: KLMA_80068

17343. antiport: (S)-malate vs isocitrate,H+ [e]<=>[c] (r_1409_10_rvs)
   H+ [cytoplasm] + isocitrate [cytoplasm] + (S)-malate [extracellular] => (S)-malate [cytoplasm] + H+ [extracellular] + isocitrate [extracellular]
   Genes: KLMA_80068

17344. antiport: (S)-malate vs isocitrate,H+ [e]<=>[c] (r_1409_1_fwd)
   (S)-malate [cytoplasm] + H+ [extracellular] + isocitrate [extracellular] => H+ [cytoplasm] + isocitrate [cytoplasm] + (S)-malate [extracellular]
   Genes: KLMA_70354

17345. antiport: (S)-malate vs isocitrate,H+ [e]<=>[c] (r_1409_1_rvs)
   H+ [cytoplasm] + isocitrate [cytoplasm] + (S)-malate [extracellular] => (S)-malate [cytoplasm] + H+ [extracellular] + isocitrate [extracellular]
   Genes: KLMA_70354

17346. antiport: (S)-malate vs isocitrate,H+ [e]<=>[c] (r_1409_2_fwd)
   (S)-malate [cytoplasm] + H+ [extracellular] + isocitrate [extracellular] => H+ [cytoplasm] + isocitrate [cytoplasm] + (S)-malate [extracellular]
   Genes: KLMA_60531

17347. antiport: (S)-malate vs isocitrate,H+ [e]<=>[c] (r_1409_2_rvs)
   H+ [cytoplasm] + isocitrate [cytoplasm] + (S)-malate [extracellular] => (S)-malate [cytoplasm] + H+ [extracellular] + isocitrate [extracellular]
   Genes: KLMA_60531

17348. antiport: (S)-malate vs isocitrate,H+ [e]<=>[c] (r_1409_3_fwd)
   (S)-malate [cytoplasm] + H+ [extracellular] + isocitrate [extracellular] => H+ [cytoplasm] + isocitrate [cytoplasm] + (S)-malate [extracellular]
   Genes: KLMA_80106

17349. antiport: (S)-malate vs isocitrate,H+ [e]<=>[c] (r_1409_3_rvs)
   H+ [cytoplasm] + isocitrate [cytoplasm] + (S)-malate [extracellular] => (S)-malate [cytoplasm] + H+ [extracellular] + isocitrate [extracellular]
   Genes: KLMA_80106

17350. antiport: (S)-malate vs isocitrate,H+ [e]<=>[c] (r_1409_4_fwd)
   (S)-malate [cytoplasm] + H+ [extracellular] + isocitrate [extracellular] => H+ [cytoplasm] + isocitrate [cytoplasm] + (S)-malate [extracellular]
   Genes: KLMA_60041

17351. antiport: (S)-malate vs isocitrate,H+ [e]<=>[c] (r_1409_4_rvs)
   H+ [cytoplasm] + isocitrate [cytoplasm] + (S)-malate [extracellular] => (S)-malate [cytoplasm] + H+ [extracellular] + isocitrate [extracellular]
   Genes: KLMA_60041

17352. antiport: (S)-malate vs isocitrate,H+ [e]<=>[c] (r_1409_5_fwd)
   (S)-malate [cytoplasm] + H+ [extracellular] + isocitrate [extracellular] => H+ [cytoplasm] + isocitrate [cytoplasm] + (S)-malate [extracellular]
   Genes: KLMA_30093

17353. antiport: (S)-malate vs isocitrate,H+ [e]<=>[c] (r_1409_5_rvs)
   H+ [cytoplasm] + isocitrate [cytoplasm] + (S)-malate [extracellular] => (S)-malate [cytoplasm] + H+ [extracellular] + isocitrate [extracellular]
   Genes: KLMA_30093

17354. antiport: (S)-malate vs isocitrate,H+ [e]<=>[c] (r_1409_6_fwd)
   (S)-malate [cytoplasm] + H+ [extracellular] + isocitrate [extracellular] => H+ [cytoplasm] + isocitrate [cytoplasm] + (S)-malate [extracellular]
   Genes: KLMA_20795

17355. antiport: (S)-malate vs isocitrate,H+ [e]<=>[c] (r_1409_6_rvs)
   H+ [cytoplasm] + isocitrate [cytoplasm] + (S)-malate [extracellular] => (S)-malate [cytoplasm] + H+ [extracellular] + isocitrate [extracellular]
   Genes: KLMA_20795

17356. antiport: (S)-malate vs isocitrate,H+ [e]<=>[c] (r_1409_7_fwd)
   (S)-malate [cytoplasm] + H+ [extracellular] + isocitrate [extracellular] => H+ [cytoplasm] + isocitrate [cytoplasm] + (S)-malate [extracellular]
   Genes: KLMA_20485

17357. antiport: (S)-malate vs isocitrate,H+ [e]<=>[c] (r_1409_7_rvs)
   H+ [cytoplasm] + isocitrate [cytoplasm] + (S)-malate [extracellular] => (S)-malate [cytoplasm] + H+ [extracellular] + isocitrate [extracellular]
   Genes: KLMA_20485

17358. antiport: (S)-malate vs isocitrate,H+ [e]<=>[c] (r_1409_8_fwd)
   (S)-malate [cytoplasm] + H+ [extracellular] + isocitrate [extracellular] => H+ [cytoplasm] + isocitrate [cytoplasm] + (S)-malate [extracellular]
   Genes: KLMA_20592

17359. antiport: (S)-malate vs isocitrate,H+ [e]<=>[c] (r_1409_8_rvs)
   H+ [cytoplasm] + isocitrate [cytoplasm] + (S)-malate [extracellular] => (S)-malate [cytoplasm] + H+ [extracellular] + isocitrate [extracellular]
   Genes: KLMA_20592

17360. antiport: (S)-malate vs isocitrate,H+ [e]<=>[c] (r_1409_9_fwd)
   (S)-malate [cytoplasm] + H+ [extracellular] + isocitrate [extracellular] => H+ [cytoplasm] + isocitrate [cytoplasm] + (S)-malate [extracellular]
   Genes: KLMA_50433

17361. antiport: (S)-malate vs isocitrate,H+ [e]<=>[c] (r_1409_9_rvs)
   H+ [cytoplasm] + isocitrate [cytoplasm] + (S)-malate [extracellular] => (S)-malate [cytoplasm] + H+ [extracellular] + isocitrate [extracellular]
   Genes: KLMA_50433

17362. antiport: (S)-malate vs phosphate [c]<=>[e] (r_1410_1_rvs)
   (S)-malate [cytoplasm] + phosphate [extracellular] => phosphate [cytoplasm] + (S)-malate [extracellular]
   Genes: KLMA_60531

17363. antiport: (S)-malate vs phosphate [c]<=>[e] (r_1410_1_fwd)
   phosphate [cytoplasm] + (S)-malate [extracellular] => (S)-malate [cytoplasm] + phosphate [extracellular]
   Genes: KLMA_60531

17364. antiport: (S)-malate vs phosphate [c]<=>[e] (r_1410_2_rvs)
   (S)-malate [cytoplasm] + phosphate [extracellular] => phosphate [cytoplasm] + (S)-malate [extracellular]
   Genes: KLMA_30093

17365. antiport: (S)-malate vs phosphate [c]<=>[e] (r_1410_2_fwd)
   phosphate [cytoplasm] + (S)-malate [extracellular] => (S)-malate [cytoplasm] + phosphate [extracellular]
   Genes: KLMA_30093

17366. antiport: (S)-malate vs phosphate [c]<=>[e] (r_1410_3_rvs)
   (S)-malate [cytoplasm] + phosphate [extracellular] => phosphate [cytoplasm] + (S)-malate [extracellular]
   Genes: KLMA_20795

17367. antiport: (S)-malate vs phosphate [c]<=>[e] (r_1410_3_fwd)
   phosphate [cytoplasm] + (S)-malate [extracellular] => (S)-malate [cytoplasm] + phosphate [extracellular]
   Genes: KLMA_20795

17368. antiport: (S)-malate vs phosphate [c]<=>[e] (r_1410_4_rvs)
   (S)-malate [cytoplasm] + phosphate [extracellular] => phosphate [cytoplasm] + (S)-malate [extracellular]
   Genes: KLMA_20485

17369. antiport: (S)-malate vs phosphate [c]<=>[e] (r_1410_4_fwd)
   phosphate [cytoplasm] + (S)-malate [extracellular] => (S)-malate [cytoplasm] + phosphate [extracellular]
   Genes: KLMA_20485

17370. antiport: (S)-malate vs phosphate [c]<=>[e] (r_1410_5_rvs)
   (S)-malate [cytoplasm] + phosphate [extracellular] => phosphate [cytoplasm] + (S)-malate [extracellular]
   Genes: KLMA_50433

17371. antiport: (S)-malate vs phosphate [c]<=>[e] (r_1410_5_fwd)
   phosphate [cytoplasm] + (S)-malate [extracellular] => (S)-malate [cytoplasm] + phosphate [extracellular]
   Genes: KLMA_50433

17372. antiport: (S)-malate vs phosphate [m]<=>[c] (r_1411_1_fwd)
   (S)-malate [cytoplasm] + phosphate [mitochondrion] => phosphate [cytoplasm] + (S)-malate [mitochondrion]
   Genes: KLMA_60531

17373. antiport: (S)-malate vs phosphate [m]<=>[c] (r_1411_1_rvs)
   phosphate [cytoplasm] + (S)-malate [mitochondrion] => (S)-malate [cytoplasm] + phosphate [mitochondrion]
   Genes: KLMA_60531

17374. antiport: (S)-malate vs phosphate [m]<=>[c] (r_1411_2_fwd)
   (S)-malate [cytoplasm] + phosphate [mitochondrion] => phosphate [cytoplasm] + (S)-malate [mitochondrion]
   Genes: KLMA_30093

17375. antiport: (S)-malate vs phosphate [m]<=>[c] (r_1411_2_rvs)
   phosphate [cytoplasm] + (S)-malate [mitochondrion] => (S)-malate [cytoplasm] + phosphate [mitochondrion]
   Genes: KLMA_30093

17376. antiport: (S)-malate vs phosphate [m]<=>[c] (r_1411_3_fwd)
   (S)-malate [cytoplasm] + phosphate [mitochondrion] => phosphate [cytoplasm] + (S)-malate [mitochondrion]
   Genes: KLMA_20795

17377. antiport: (S)-malate vs phosphate [m]<=>[c] (r_1411_3_rvs)
   phosphate [cytoplasm] + (S)-malate [mitochondrion] => (S)-malate [cytoplasm] + phosphate [mitochondrion]
   Genes: KLMA_20795

17378. antiport: (S)-malate vs phosphate [m]<=>[c] (r_1411_4_fwd)
   (S)-malate [cytoplasm] + phosphate [mitochondrion] => phosphate [cytoplasm] + (S)-malate [mitochondrion]
   Genes: KLMA_20485

17379. antiport: (S)-malate vs phosphate [m]<=>[c] (r_1411_4_rvs)
   phosphate [cytoplasm] + (S)-malate [mitochondrion] => (S)-malate [cytoplasm] + phosphate [mitochondrion]
   Genes: KLMA_20485

17380. antiport: (S)-malate vs phosphate [m]<=>[c] (r_1411_5_fwd)
   (S)-malate [cytoplasm] + phosphate [mitochondrion] => phosphate [cytoplasm] + (S)-malate [mitochondrion]
   Genes: KLMA_50433

17381. antiport: (S)-malate vs phosphate [m]<=>[c] (r_1411_5_rvs)
   phosphate [cytoplasm] + (S)-malate [mitochondrion] => (S)-malate [cytoplasm] + phosphate [mitochondrion]
   Genes: KLMA_50433

17382. diffusion: (S)-malate [c]<=>[e] (r_1519_1_fwd)
   (S)-malate [cytoplasm] => (S)-malate [extracellular]
   Genes: KLMA_20691

17383. diffusion: (S)-malate [c]<=>[e] (r_1519_1_rvs)
   (S)-malate [extracellular] => (S)-malate [cytoplasm]
   Genes: KLMA_20691

17384. diffusion: (S)-malate [c]<=>[e] (r_1519_2_fwd)
   (S)-malate [cytoplasm] => (S)-malate [extracellular]
   Genes: KLMA_60040

17385. diffusion: (S)-malate [c]<=>[e] (r_1519_2_rvs)
   (S)-malate [extracellular] => (S)-malate [cytoplasm]
   Genes: KLMA_60040

17386. diffusion: (S)-malate [c]<=>[e] (r_1519_3_fwd)
   (S)-malate [cytoplasm] => (S)-malate [extracellular]
   Genes: KLMA_20459

17387. diffusion: (S)-malate [c]<=>[e] (r_1519_3_rvs)
   (S)-malate [extracellular] => (S)-malate [cytoplasm]
   Genes: KLMA_20459

17388. diffusion: (S)-malate [c]<=>[e] (r_1519_4_fwd)
   (S)-malate [cytoplasm] => (S)-malate [extracellular]
   Genes: KLMA_80367

17389. diffusion: (S)-malate [c]<=>[e] (r_1519_4_rvs)
   (S)-malate [extracellular] => (S)-malate [cytoplasm]
   Genes: KLMA_80367

17390. diffusion: (S)-malate [c]<=>[e] (r_1519_5_fwd)
   (S)-malate [cytoplasm] => (S)-malate [extracellular]
   Genes: KLMA_50592

17391. diffusion: (S)-malate [c]<=>[e] (r_1519_5_rvs)
   (S)-malate [extracellular] => (S)-malate [cytoplasm]
   Genes: KLMA_50592

17392. diffusion: (S)-malate [c]<=>[e] (r_1519_6_fwd)
   (S)-malate [cytoplasm] => (S)-malate [extracellular]
   Genes: KLMA_10712

17393. diffusion: (S)-malate [c]<=>[e] (r_1519_6_rvs)
   (S)-malate [extracellular] => (S)-malate [cytoplasm]
   Genes: KLMA_10712

17394. diffusion: (S)-malate [c]<=>[e] (r_1519_7_fwd)
   (S)-malate [cytoplasm] => (S)-malate [extracellular]
   Genes: KLMA_50274

17395. diffusion: (S)-malate [c]<=>[e] (r_1519_7_rvs)
   (S)-malate [extracellular] => (S)-malate [cytoplasm]
   Genes: KLMA_50274

17396. antiport: H+ vs isocitrate [c]<=>[e] (r_1450_1_fwd)
   H+ [cytoplasm] + isocitrate [extracellular] => isocitrate [cytoplasm] + H+ [extracellular]
   Genes: KLMA_30093

17397. antiport: H+ vs isocitrate [c]<=>[e] (r_1450_1_rvs)
   isocitrate [cytoplasm] + H+ [extracellular] => H+ [cytoplasm] + isocitrate [extracellular]
   Genes: KLMA_30093

17398. antiport: H+ vs isocitrate [c]<=>[e] (r_1450_2_fwd)
   H+ [cytoplasm] + isocitrate [extracellular] => isocitrate [cytoplasm] + H+ [extracellular]
   Genes: KLMA_20795

17399. antiport: H+ vs isocitrate [c]<=>[e] (r_1450_2_rvs)
   isocitrate [cytoplasm] + H+ [extracellular] => H+ [cytoplasm] + isocitrate [extracellular]
   Genes: KLMA_20795

17400. antiport: H+ vs isocitrate [c]<=>[e] (r_1450_3_fwd)
   H+ [cytoplasm] + isocitrate [extracellular] => isocitrate [cytoplasm] + H+ [extracellular]
   Genes: KLMA_80068

17401. antiport: H+ vs isocitrate [c]<=>[e] (r_1450_3_rvs)
   isocitrate [cytoplasm] + H+ [extracellular] => H+ [cytoplasm] + isocitrate [extracellular]
   Genes: KLMA_80068

17402. antiport: H+, isocitrate vs phosphoenolpyruvate [e]<=>[c] (r_1495_10_fwd)
   phosphoenolpyruvate [cytoplasm] + H+ [extracellular] + isocitrate [extracellular] => H+ [cytoplasm] + isocitrate [cytoplasm] + phosphoenolpyruvate [extracellular]
   Genes: KLMA_80068

17403. antiport: H+, isocitrate vs phosphoenolpyruvate [e]<=>[c] (r_1495_10_rvs)
   H+ [cytoplasm] + isocitrate [cytoplasm] + phosphoenolpyruvate [extracellular] => phosphoenolpyruvate [cytoplasm] + H+ [extracellular] + isocitrate [extracellular]
   Genes: KLMA_80068

17404. antiport: citrate, H+ vs phosphoenolpyruvate [e]<=>[c] (r_1430_10_fwd)
   phosphoenolpyruvate [cytoplasm] + H+ [extracellular] + citrate [extracellular] => H+ [cytoplasm] + citrate [cytoplasm] + phosphoenolpyruvate [extracellular]
   Genes: KLMA_80068

17405. antiport: citrate vs H+ [e]<=>[c] (r_1429_1_rvs)
   citrate [cytoplasm] + H+ [extracellular] => H+ [cytoplasm] + citrate [extracellular]
   Genes: KLMA_70354

17406. symport: citrate, H+ [e]=>[c] (r_1328)
   H+ [extracellular] + citrate [extracellular] => H+ [cytoplasm] + citrate [cytoplasm]
   Genes: KLMA_40419

17407. antiport: citrate vs H+ [e]<=>[c] (r_1429_2_rvs)
   citrate [cytoplasm] + H+ [extracellular] => H+ [cytoplasm] + citrate [extracellular]
   Genes: KLMA_60531

17408. antiport: citrate vs H+ [e]<=>[c] (r_1429_1_fwd)
   H+ [cytoplasm] + citrate [extracellular] => citrate [cytoplasm] + H+ [extracellular]
   Genes: KLMA_70354

17409. antiport: citrate vs H+ [e]<=>[c] (r_1429_3_rvs)
   citrate [cytoplasm] + H+ [extracellular] => H+ [cytoplasm] + citrate [extracellular]
   Genes: KLMA_60041

17410. antiport: citrate vs H+ [e]<=>[c] (r_1429_2_fwd)
   H+ [cytoplasm] + citrate [extracellular] => citrate [cytoplasm] + H+ [extracellular]
   Genes: KLMA_60531

17411. antiport: citrate vs H+ [e]<=>[c] (r_1429_4_rvs)
   citrate [cytoplasm] + H+ [extracellular] => H+ [cytoplasm] + citrate [extracellular]
   Genes: KLMA_30093

17412. antiport: citrate vs H+ [e]<=>[c] (r_1429_3_fwd)
   H+ [cytoplasm] + citrate [extracellular] => citrate [cytoplasm] + H+ [extracellular]
   Genes: KLMA_60041

17413. antiport: citrate vs H+ [e]<=>[c] (r_1429_5_rvs)
   citrate [cytoplasm] + H+ [extracellular] => H+ [cytoplasm] + citrate [extracellular]
   Genes: KLMA_20795

17414. antiport: citrate vs H+ [e]<=>[c] (r_1429_4_fwd)
   H+ [cytoplasm] + citrate [extracellular] => citrate [cytoplasm] + H+ [extracellular]
   Genes: KLMA_30093

17415. antiport: citrate vs H+ [e]<=>[c] (r_1429_6_rvs)
   citrate [cytoplasm] + H+ [extracellular] => H+ [cytoplasm] + citrate [extracellular]
   Genes: KLMA_20485

17416. antiport: citrate vs H+ [e]<=>[c] (r_1429_5_fwd)
   H+ [cytoplasm] + citrate [extracellular] => citrate [cytoplasm] + H+ [extracellular]
   Genes: KLMA_20795

17417. antiport: citrate vs H+ [e]<=>[c] (r_1429_7_rvs)
   citrate [cytoplasm] + H+ [extracellular] => H+ [cytoplasm] + citrate [extracellular]
   Genes: KLMA_50433

17418. antiport: citrate vs H+ [e]<=>[c] (r_1429_6_fwd)
   H+ [cytoplasm] + citrate [extracellular] => citrate [cytoplasm] + H+ [extracellular]
   Genes: KLMA_20485

17419. antiport: citrate vs H+ [e]<=>[c] (r_1429_8_rvs)
   citrate [cytoplasm] + H+ [extracellular] => H+ [cytoplasm] + citrate [extracellular]
   Genes: KLMA_80068

17420. antiport: citrate vs H+ [e]<=>[c] (r_1429_7_fwd)
   H+ [cytoplasm] + citrate [extracellular] => citrate [cytoplasm] + H+ [extracellular]
   Genes: KLMA_50433

17421. antiport: citrate, H+ vs phosphoenolpyruvate [e]<=>[c] (r_1430_10_rvs)
   H+ [cytoplasm] + citrate [cytoplasm] + phosphoenolpyruvate [extracellular] => phosphoenolpyruvate [cytoplasm] + H+ [extracellular] + citrate [extracellular]
   Genes: KLMA_80068

17422. antiport: citrate vs H+ [e]<=>[c] (r_1429_8_fwd)
   H+ [cytoplasm] + citrate [extracellular] => citrate [cytoplasm] + H+ [extracellular]
   Genes: KLMA_80068

17423. antiport: citrate, H+ vs phosphoenolpyruvate [e]<=>[c] (r_1430_1_rvs)
   H+ [cytoplasm] + citrate [cytoplasm] + phosphoenolpyruvate [extracellular] => phosphoenolpyruvate [cytoplasm] + H+ [extracellular] + citrate [extracellular]
   Genes: KLMA_70354

17424. antiport: citrate, H+ vs phosphoenolpyruvate [e]<=>[c] (r_1430_1_fwd)
   phosphoenolpyruvate [cytoplasm] + H+ [extracellular] + citrate [extracellular] => H+ [cytoplasm] + citrate [cytoplasm] + phosphoenolpyruvate [extracellular]
   Genes: KLMA_70354

17425. antiport: citrate, H+ vs phosphoenolpyruvate [e]<=>[c] (r_1430_2_rvs)
   H+ [cytoplasm] + citrate [cytoplasm] + phosphoenolpyruvate [extracellular] => phosphoenolpyruvate [cytoplasm] + H+ [extracellular] + citrate [extracellular]
   Genes: KLMA_60531

17426. antiport: citrate, H+ vs phosphoenolpyruvate [e]<=>[c] (r_1430_2_fwd)
   phosphoenolpyruvate [cytoplasm] + H+ [extracellular] + citrate [extracellular] => H+ [cytoplasm] + citrate [cytoplasm] + phosphoenolpyruvate [extracellular]
   Genes: KLMA_60531

17427. antiport: citrate, H+ vs phosphoenolpyruvate [e]<=>[c] (r_1430_3_rvs)
   H+ [cytoplasm] + citrate [cytoplasm] + phosphoenolpyruvate [extracellular] => phosphoenolpyruvate [cytoplasm] + H+ [extracellular] + citrate [extracellular]
   Genes: KLMA_80106

17428. antiport: citrate, H+ vs phosphoenolpyruvate [e]<=>[c] (r_1430_3_fwd)
   phosphoenolpyruvate [cytoplasm] + H+ [extracellular] + citrate [extracellular] => H+ [cytoplasm] + citrate [cytoplasm] + phosphoenolpyruvate [extracellular]
   Genes: KLMA_80106

17429. antiport: citrate, H+ vs phosphoenolpyruvate [e]<=>[c] (r_1430_4_rvs)
   H+ [cytoplasm] + citrate [cytoplasm] + phosphoenolpyruvate [extracellular] => phosphoenolpyruvate [cytoplasm] + H+ [extracellular] + citrate [extracellular]
   Genes: KLMA_60041

17430. antiport: citrate, H+ vs phosphoenolpyruvate [e]<=>[c] (r_1430_4_fwd)
   phosphoenolpyruvate [cytoplasm] + H+ [extracellular] + citrate [extracellular] => H+ [cytoplasm] + citrate [cytoplasm] + phosphoenolpyruvate [extracellular]
   Genes: KLMA_60041

17431. antiport: citrate, H+ vs phosphoenolpyruvate [e]<=>[c] (r_1430_5_rvs)
   H+ [cytoplasm] + citrate [cytoplasm] + phosphoenolpyruvate [extracellular] => phosphoenolpyruvate [cytoplasm] + H+ [extracellular] + citrate [extracellular]
   Genes: KLMA_30093

17432. antiport: citrate, H+ vs phosphoenolpyruvate [e]<=>[c] (r_1430_5_fwd)
   phosphoenolpyruvate [cytoplasm] + H+ [extracellular] + citrate [extracellular] => H+ [cytoplasm] + citrate [cytoplasm] + phosphoenolpyruvate [extracellular]
   Genes: KLMA_30093

17433. antiport: citrate, H+ vs phosphoenolpyruvate [e]<=>[c] (r_1430_6_rvs)
   H+ [cytoplasm] + citrate [cytoplasm] + phosphoenolpyruvate [extracellular] => phosphoenolpyruvate [cytoplasm] + H+ [extracellular] + citrate [extracellular]
   Genes: KLMA_20795

17434. antiport: citrate, H+ vs phosphoenolpyruvate [e]<=>[c] (r_1430_6_fwd)
   phosphoenolpyruvate [cytoplasm] + H+ [extracellular] + citrate [extracellular] => H+ [cytoplasm] + citrate [cytoplasm] + phosphoenolpyruvate [extracellular]
   Genes: KLMA_20795

17435. antiport: citrate, H+ vs phosphoenolpyruvate [e]<=>[c] (r_1430_7_rvs)
   H+ [cytoplasm] + citrate [cytoplasm] + phosphoenolpyruvate [extracellular] => phosphoenolpyruvate [cytoplasm] + H+ [extracellular] + citrate [extracellular]
   Genes: KLMA_20485

17436. antiport: citrate, H+ vs phosphoenolpyruvate [e]<=>[c] (r_1430_7_fwd)
   phosphoenolpyruvate [cytoplasm] + H+ [extracellular] + citrate [extracellular] => H+ [cytoplasm] + citrate [cytoplasm] + phosphoenolpyruvate [extracellular]
   Genes: KLMA_20485